One subsystem of Core_model_1_0_0_alpha (Subasree514/Flux_Simulations), a genome-scale metabolic model of an organism or community that the file does not name: 5 reactions.

- CTP + L-PHOSPHATIDATE + H+ -> CDPDIACYLGLYCEROL + PPi in the mitochondrion. CDPDIGLYSYN-RXN:phosphatidate cytidylyltransferase (EC 2.7.7.41), no gene assigned.
- CDPDIACYLGLYCEROL + GLYCEROL-3P -> CMP + L-1-PHOSPHATIDYL-GLYCEROL-P + H+ in the mitochondrion. PHOSPHAGLYPSYN-RXN:Phosphatidylglycerol phosphate synthase (EC 2.7.8.5), no gene assigned.
- L-1-PHOSPHATIDYL-GLYCEROL-P + H2O -> L-1-PHOSPHATIDYL-GLYCEROL + Pi in the mitochondrion. PGPPHOSPHA-RXN:Phosphatidylglycerophosphate phosphatase (EC 3.1.3.27), no gene assigned.
- CTP + L-PHOSPHATIDATE + H+ -> CDPDIACYLGLYCEROL + PPi in the plastid. CDPDIGLYSYN-RXN:phosphatidate cytidylyltransferase (EC 2.7.7.41), no gene assigned.
- CDPDIACYLGLYCEROL + GLYCEROL-3P -> CMP + L-1-PHOSPHATIDYL-GLYCEROL-P + H+ in the plastid. PHOSPHAGLYPSYN-RXN:Phosphatidylglycerol phosphate synthase (EC 2.7.8.5), no gene assigned.

Subsystem: Phosphatidylglycerol Biosynthesis